Base excision repair - Mycobacterium intracellulare ATCC 13950
KEGG pathway mia03410
Organism: Mycobacterium intracellulare ATCC 13950 (Prokaryotes > Bacteria > Actinomycetota > Mycobacterium)
Derived from the reference map by orthology, which does not show that the pathway is active here.
Class: Genetic Information Processing > Replication and repair

Genes
  OCU_04060: hypothetical protein [K10773; EC 3.2.2.-, 4.2.99.18]
  OCU_36510: uracil-DNA glycosylase [K03648; EC 3.2.2.27]
  OCU_04760: mutY [K03575; EC 3.2.2.31]
  OCU_29170: 3-methyladenine DNA glycosylase [K03652; EC 3.2.2.21]
  OCU_09380: hypothetical protein [K10563; EC 3.2.2.23, 4.2.99.18]
  OCU_29820: formamidopyrimidine DNA-glyxosylase [K10563; EC 3.2.2.23, 4.2.99.18]
  OCU_36250: formamidopyrimidine-DNA glycosylase [K10563; EC 3.2.2.23, 4.2.99.18]
  OCU_17880: hypothetical protein [K05522; EC 3.2.2.-, 4.2.99.18]
  OCU_41260: hypothetical protein [K05522; EC 3.2.2.-, 4.2.99.18]
  OCU_16210: transcriptional regulator, AraC family protein [K13529; EC 3.2.2.21]
  OCU_12600: DNA-3-methyladenine glycosylase I [K01246; EC 3.2.2.20]
  OCU_15540: uracil-DNA glycosylase superfamily protein [K21929; EC 3.2.2.27]
  OCU_39300: hypothetical protein [K21929; EC 3.2.2.27]
  OCU_46010: exodeoxyribonuclease III [K01142; EC 3.1.11.2]
  OCU_43700: endonuclease IV [K01151; EC 3.1.21.2]
  OCU_29890: DNA polymerase I [K02335; EC 2.7.7.7]
  OCU_36950: NAD-dependent DNA ligase LigA [K01972; EC 6.5.1.2]
